AGORA2 Escherichia coli 3006: Lysine metabolism
Organism: Escherichia coli 3006
21 reactions and 22 genes.

reaction | equation | compartment | EC | gene rule | PMID
Lysine biosynthesis AAA pathway 2/AcetylCoA to Lysine | N2-Acetyl-L-aminoadipyl-delta-phosphate + NADPH -> N2-Acetyl-L-aminoadipate semialdehyde + NADP+ + phosphate | cytosol | - | WP_000799956.1 or EC3006_RS05250 | -
N2-(D-1-carboxylethyl)-L-lysine:NADP+ oxidoreductase (L-lysine-forming) | H2O + Lysopine + NADP+ <-> H+ + L-lysine + NADPH + Pyruvate | cytosol | - | EC3006_RS20965 or WP_001295331.1 | -
Lysine 2,3-aminomutase (EC 5.4.3.2) | L-lysine <-> (3S)-3,6-Diaminohexanoate | cytosol | 5.4.3.2 | EC3006_RS01800 | -
lysine decarboxylase | H+ + L-lysine -> 1,5-Diaminopentane + CO2 | cytosol | 4.1.1.18 | (WP_000978643.1 or WP_001295380.1) or EC3006_RS21960 | -
Cadaverine aminotranferase | 1,5-Diaminopentane + 2-Oxoglutarate -> L-glutamate + H2O + H+ + Piperideine | cytosol | - | - | -
5-aminopentanoate:2-oxoglutarate aminotransferase | 5-Aminopentanoate + 2-Oxoglutarate <-> L-glutamate + 5-Oxopentanoate | cytosol | 2.6.1.48 | - | -
succinyldiaminopimelate transaminase | 2-Oxoglutarate + N-Succinyl-LL-2,6-diaminoheptanedioate <-> L-glutamate + N-Succinyl-2-L-amino-6-oxoheptanedioate | cytosol | 2.6.1.17 | 1005565.3.3838_8.peg | -
glutarate-semialdehyde:NAD+ oxidoreductase | H2O + NAD+ + 5-Oxopentanoate <-> Glutarate + 2 H+ + NADH | cytosol | 1.2.1.20 | - | -
glutaryl-CoA synthetase | ATP + CoA + Glutarate -> ADP + glutaryl-CoA(5-) + phosphate | cytosol | 6.2.1.6 | - | -
Piperideine dehydrogenase | 2 H2O + NAD+ + Piperideine -> 5-Aminopentanoate + H+ + NADH | cytosol | 1.5.1 | - | -
Lysine racemase | L-lysine <-> D-lysine | cytosol | - | EC3006_RS03160 or EC3006_RS10650 | -
D-2,6-Diaminohexanoic acid 5,6-aminomutase | D-lysine <-> 2,5-Diaminohexanoate | cytosol | - | WP_000045305.1 | -
4-hydroxy-tetrahydrodipicolinate synthase | L-Aspartate 4-semialdehyde + Pyruvate <-> 4-hydroxy-tetrahydrodipicolinate + H2O + H+ | cytosol | - | 1005565.3.2965.peg | -
4-hydroxy-tetrahydrodipicolinate reductase | 4-hydroxy-tetrahydrodipicolinate + H+ + NADH <-> H2O + NAD+ + 2,3,4,5-Tetrahydrodipicolinate | cytosol | - | 1005565.3.56.peg | -
tetrahydrodipicolinate succinylase | H2O + Succinyl-CoA + 2,3,4,5-Tetrahydrodipicolinate -> CoA + N-Succinyl-2-L-amino-6-oxoheptanedioate | cytosol | 2.3.1.117 | 1005565.3.201.peg | -
N-acetyl-L,L-diaminopimelate deacetylase | H2O + N6-Acetyl-LL-2,6-diaminoheptanedioate <-> LL-2,6-Diaminoheptanedioate + Acetate | cytosol | 3.5.1.47 | 1005565.3.4351_17.peg | -
diaminopimelate epimerase | LL-2,6-Diaminoheptanedioate <-> meso-2,6-Diaminoheptanedioate | cytosol | 5.1.1.7 | EC3006_RS03330 or WP_001160654.1 | -
diaminopimelate decarboxylase | meso-2,6-Diaminoheptanedioate + H+ -> CO2 + L-lysine | cytosol | 4.1.1.20 | 1005565.3.2532_21.peg or 1005565.3.4368_22.peg | -
HMR 6975 | S-Adenosyl-L-methionine + Peptidyl-L-lysine -> Protein N6-Methyl-L-Lysine + S-Adenosyl-L-homocysteine | cytosol | 2.1.1.43 | EC3006_RS11175 | -
S-Adenosyl-L-Methionine:Cytochrome-C-L-Lysine N6-Methyltransferase | Protein N6-Methyl-L-Lysine + S-Adenosyl-L-methionine -> Protein N6,N6-dimethyl-L-lysine + S-Adenosyl-L-homocysteine | cytosol | 2.1.1.43 | EC3006_RS11175 | -
succinyl-diaminopimelate desuccinylase | H2O + N-Succinyl-LL-2,6-diaminoheptanedioate -> LL-2,6-Diaminoheptanedioate + Succinate | cytosol | 3.5.1.18 | 1005565.3.2958.peg | -

Genes: 1005565.3.56.peg, 1005565.3.2965.peg, WP_000799956.1, EC3006_RS05250, EC3006_RS20965, WP_001295331.1, WP_000045305.1, 1005565.3.4351_17.peg, 1005565.3.2532_21.peg, 1005565.3.4368_22.peg, EC3006_RS03330, WP_001160654.1, EC3006_RS11175, EC3006_RS01800, WP_000978643.1, WP_001295380.1, EC3006_RS21960, EC3006_RS03160, EC3006_RS10650, 1005565.3.2958.peg, 1005565.3.3838_8.peg, 1005565.3.201.peg